AGORA2 Escherichia coli DEC11C: Inositol phosphate metabolism
Organism: Escherichia coli DEC11C
9 reactions and 9 genes.

1. 1-Phosphatidyl-1D-Myo-Inositol-3, 4-Bisphosphate 4-Phosphohydrolase (HMR_6549), EC 3.1.3.66
   Water + 1-phosphatidyl-1D-myo-inositol 3,4-bisphosphate(5-) => 1-phosphatidyl-1D-myo-inositol 3-phosphate(3-) + hydrogenphosphate  (cytosol)
   Genes: BD61_RS02600
   Rhea 17196; KEGG R07299

2. Inositol-1, 4, 5-Trisphosphate 3-Kinase (MI145PK)
   ATP + 1D-myo-inositol 1,4,5-trisphosphate(6-) => ADP + proton + 1D-myo-inositol 1,3,4,5-tetrakisphosphate(8-)  (cytosol)
   Genes: BD61_RS20665 or WP_000570563.1
   MetaNetX MNXR101564

3. Myo-Inositol 1-Phosphatase (MI1PP), EC 3.1.3.25
   Water + 1D-myo-inositol 1-phosphate(2-) => myo-inositol + hydrogenphosphate  (cytosol)
   Genes: BD61_RS11865
   Rhea 27673; KEGG R01185; MetaNetX MNXR101570

4. Inositol-3, 4-Bisphosphate 4-Phosphatase (MI34PP), EC 3.1.3.66
   Water + 1D-myo-Inositol 3,4-bisphosphate => 1D-myo-inositol 3-phosphate(2-) + hydrogenphosphate  (cytosol)
   Genes: BD61_RS02600
   MetaNetX MNXR100776

5. Myo-Inositol 3-Phosphatase (MI3PP), EC 3.1.3.25
   Water + 1D-myo-inositol 3-phosphate(2-) => myo-inositol + hydrogenphosphate  (cytosol)
   Genes: BD61_RS11865
   Rhea 30742; KEGG R01187; MetaNetX MNXR101574

6. Myo-Inositol 4-Phosphatase (MI4PP), EC 3.1.3.25
   Water + 1D-myo-inositol 4-phosphate(2-) => myo-inositol + hydrogenphosphate  (cytosol)
   Genes: BD61_RS11865
   Rhea 30738; KEGG R01186; MetaNetX MNXR101579

7. myo-Inositol-hexakisphosphate 6-phosphohydrolase (MINOHPPH)
   Water + myo-inositol hexakisphosphate(12-) <=> myo-inositol 1,3,4,5,6-pentakisphosphate(10-) + hydrogenphosphate  (cytosol)
   Genes: BD61_RS25475 or WP_001132949.1

8. Phosphatidylinositol-3,4,5-trisphosphate 3-phosphohydrolase (PITPPH)
   Water + 1-phosphatidyl-1D-myo-inositol 3,4,5-trisphosphate(7-) <=> phosphatidylinositol 4,5-bisphosphate + hydrogenphosphate  (cytosol)
   Genes: WP_000491501.1

9. ATP:1-phosphatidyl-1D-myo-inositol-4-phosphate 5-phosphotransferase (PMIPPT)
   ATP + 1-phosphatidyl-1D-myo-inositol 4-phosphate(3-) <=> ADP + proton + phosphatidylinositol 4,5-bisphosphate  (cytosol)
   Genes: WP_000818618.1 or WP_000193393.1